A KEGG organism pathway
Organism: Streptococcus urinalis (Prokaryotes > Bacteria > Bacilli > Streptococcus) (part 4 of 4)
Projected from a reference pathway through KEGG orthologs, so not all of it need apply to this organism.

Further reactions:
- HCO3- <=> CO2. HCO3- + H+ <=> CO2 + H2O (R10092, EC 4.2.1.1). Catalysed by carbonic anhydrase: cynT (NCTC13766_00145).
- Starch <=> Dextrin. Starch <=> Dextrin + Maltose (R02112, EC 3.2.1.1). Catalysed by alpha-amylase: amyS (NCTC13766_01603).
- Maltodextrin <=> Maltose. Maltodextrin + H2O <=> Maltose (R11262, EC 3.2.1.1). Catalysed by alpha-amylase: amyS.
- Maltose <=> D-Glucose. Amylose + n D-Glucose <=> n Maltose (R05196, EC 2.4.1.25). Catalysed by 4-alpha-glucanotransferase: malQ.
- S-Adenosyl-L-homocysteine <=> S-Inosyl-L-homocysteine. S-Adenosyl-L-homocysteine + H2O <=> S-Inosyl-L-homocysteine + Ammonia (R00193, EC 3.5.4.28). Catalysed by 5-methylthioadenosine/S-adenosylhomocysteine deaminase: mtaD.
- Tetrahydrobiopterin <=> 7,8-Dihydrobiopterin. Tetrahydrobiopterin + NADP+ <=> 7,8-Dihydrobiopterin + NADPH + H+ (R11765, EC 1.5.1.3). Catalysed by dihydrofolate reductase: dfrA.
- N-Acetylneuraminate <=> N-Acetyl-D-mannosamine. N-Acetylneuraminate <=> N-Acetyl-D-mannosamine + Pyruvate (R01811, EC 4.1.3.3). Catalysed by N-acetylneuraminate lyase: nanA (NCTC13766_00157).
- Propanoate <=> Propanoyl phosphate. ATP + Propanoate <=> ADP + Propanoyl phosphate (R01353, EC 2.7.2.1). Catalysed by acetate kinase: ackA_2, ackA_3.
- D-Tagatose 6-phosphate <=> D-Tagatose 1,6-bisphosphate. D-Tagatose 6-phosphate + ATP <=> D-Tagatose 1,6-bisphosphate + ADP (R03236, EC 2.7.1.11, 2.7.1.144). Catalysed by 6-phosphofructokinase 1: pfkA; tagatose 6-phosphate kinase: lacC_1 (NCTC13766_01134).
- D-Tagatose 1,6-bisphosphate <=> D-Glyceraldehyde 3-phosphate. D-Tagatose 1,6-bisphosphate <=> Glycerone phosphate + D-Glyceraldehyde 3-phosphate (R01069, EC 4.1.2.40). Catalysed by tagatose 1,6-diphosphate aldolase: lacD2 (NCTC13766_01133); tagatose 1,6-diphosphate aldolase GatY/KbaY: fba_2 (NCTC13766_01848).
- D-Tagatose 6-phosphate <=> D-Tagatose 1,6-bisphosphate. CTP + D-Tagatose 6-phosphate <=> CDP + D-Tagatose 1,6-bisphosphate (R03237, EC 2.7.1.11). Catalysed by 6-phosphofructokinase 1: pfkA.
- D-Tagatose 6-phosphate <=> D-Tagatose 1,6-bisphosphate. UTP + D-Tagatose 6-phosphate <=> UDP + D-Tagatose 1,6-bisphosphate (R03238, EC 2.7.1.11). Catalysed by 6-phosphofructokinase 1: pfkA.
- D-Tagatose 6-phosphate <=> D-Tagatose 1,6-bisphosphate. ITP + D-Tagatose 6-phosphate <=> IDP + D-Tagatose 1,6-bisphosphate (R03239, EC 2.7.1.11). Catalysed by 6-phosphofructokinase 1: pfkA.
- myo-Inositol 4-phosphate <=> myo-Inositol. myo-Inositol 4-phosphate + H2O <=> myo-Inositol + Orthophosphate (R01186, EC 3.1.3.25). Catalysed by myo-inositol-1(or 4)-monophosphatase: suhB.
- Glycerone <=> Glycerone phosphate. Phosphoenolpyruvate + Glycerone <=> Pyruvate + Glycerone phosphate (R01012, EC 2.7.1.121). Catalysed by phosphoenolpyruvate---glycerone phosphotransferase subunit DhaK: dhaK (NCTC13766_01596); phosphoenolpyruvate---glycerone phosphotransferase subunit DhaL: dhaL (NCTC13766_01595); phosphoenolpyruvate---glycerone phosphotransferase subunit DhaM: dhaM (NCTC13766_01594).
- 3,4-Dihydroxymandelaldehyde <=> 3,4-Dihydroxyphenylethyleneglycol. 3,4-Dihydroxyphenylethyleneglycol + NAD+ <=> 3,4-Dihydroxymandelaldehyde + NADH + H+ (R04880, EC 1.1.1.1). Catalysed by acetaldehyde dehydrogenase / alcohol dehydrogenase: adhE; alcohol dehydrogenase, propanol-preferring: adhA.
- 3'-Phosphoadenylyl sulfate <=> Adenylyl sulfate. 3'-Phosphoadenylyl sulfate + H2O <=> Adenylyl sulfate + Orthophosphate (R00508, EC 3.1.3.7). Catalysed by bifunctional oligoribonuclease and PAP phosphatase NrnA: nrnA (NCTC13766_00743).
- Galactitol <=> Galactitol 1-phosphate. Galactitol + Protein N(pi)-phospho-L-histidine <=> Galactitol 1-phosphate + Protein histidine (R05570, EC 2.7.1.200). Catalysed by galactitol PTS system EIIA component: fryA (NCTC13766_01844); galactitol PTS system EIIB component: gatB_2 (NCTC13766_01842); galactitol PTS system EIIC component: gatC_2 (NCTC13766_01843).
- Lactose <=> Lactose 6'-phosphate. Protein N(pi)-phospho-L-histidine + Lactose <=> Protein histidine + Lactose 6'-phosphate (R04393, EC 2.7.1.207). Catalysed by lactose PTS system EIIA component: lacF (NCTC13766_01132); lactose PTS system EIICB component: lacE (NCTC13766_01131).
- Lactose 6'-phosphate <=> D-Galactose 6-phosphate. Lactose 6'-phosphate + H2O <=> beta-D-Glucose + D-Galactose 6-phosphate (R03256, EC 3.2.1.85). Catalysed by 6-phospho-beta-galactosidase: lacG (NCTC13766_01130).
- D-Galactose 6-phosphate <=> D-Tagatose 6-phosphate (R03240, EC 5.3.1.26). Catalysed by galactose-6-phosphate isomerase: lacB (NCTC13766_01135), lacA (NCTC13766_01136).
- Raffinose <=> Melibiose. Raffinose + H2O <=> Melibiose + D-Fructose (R02410, EC 3.2.1.26). Catalysed by beta-fructofuranosidase: scrB.
- Stachyose <=> D-Gal alpha 1->6D-Gal alpha 1->6D-Glucose. Stachyose + H2O <=> D-Gal alpha 1->6D-Gal alpha 1->6D-Glucose + D-Fructose (R03635, EC 3.2.1.26). Catalysed by beta-fructofuranosidase: scrB.
- sn-Glycerol 3-phosphate <=> Glycerone phosphate. sn-Glycerol 3-phosphate + NAD+ <=> Glycerone phosphate + NADH + H+ (R00842, EC 1.1.1.94). Catalysed by glycerol-3-phosphate dehydrogenase (NAD(P)+): gpsA (NCTC13766_00137).
- sn-Glycerol 3-phosphate <=> Glycerone phosphate. sn-Glycerol 3-phosphate + NADP+ <=> Glycerone phosphate + NADPH + H+ (R00844, EC 1.1.1.94). Catalysed by glycerol-3-phosphate dehydrogenase (NAD(P)+): gpsA.
- sn-Glycerol 3-phosphate <=> Glycerone phosphate. sn-Glycerol 3-phosphate + Oxygen <=> Glycerone phosphate + Hydrogen peroxide (R00846, EC 1.1.3.21). Catalysed by alpha-glycerophosphate oxidase: glpO (NCTC13766_00420).
- sn-Glycerol 3-phosphate <=> Glycerol. ATP + Glycerol <=> ADP + sn-Glycerol 3-phosphate (R00847, EC 2.7.1.30). Catalysed by glycerol kinase: glpK (NCTC13766_00419).
- sn-Glycerol 3-phosphate <=> 1-Acyl-sn-glycerol 3-phosphate. Acyl phosphate + sn-Glycerol 3-phosphate <=> 1-Acyl-sn-glycerol 3-phosphate + Orthophosphate (R12241, EC 2.3.1.275). Catalysed by acyl phosphate:glycerol-3-phosphate acyltransferase: plsY (NCTC13766_01286).
- 1,2-Diacyl-sn-glycerol <=> Phosphatidate. ATP + 1,2-Diacyl-sn-glycerol <=> ADP + Phosphatidate (R02240, EC 2.7.1.107). Catalysed by diacylglycerol kinase (ATP): dagK_1 (NCTC13766_00873).
- Diglucosyldiacylglycerol <=> Glycerophosphoglycoglycerolipid. Phosphatidylglycerol + Diglucosyldiacylglycerol <=> 1,2-Diacyl-sn-glycerol + Glycerophosphoglycoglycerolipid (R05081, EC 2.7.8.20). Catalysed by lipoteichoic acid synthase: ltaS1 (NCTC13766_00915).
- 1,2-Diacyl-sn-glycerol <=> 1,2-Diacyl-3-alpha-D-glucosyl-sn-glycerol. UDP-glucose + 1,2-Diacyl-sn-glycerol <=> UDP + 1,2-Diacyl-3-alpha-D-glucosyl-sn-glycerol (R10850, EC 2.4.1.337). Catalysed by 1,2-diacylglycerol 3-alpha-glucosyltransferase: mgtA (NCTC13766_01601).
- 1,2-Diacyl-3-alpha-D-glucosyl-sn-glycerol <=> alpha-Kojibiosyldiacylglycerol. UDP-glucose + 1,2-Diacyl-3-alpha-D-glucosyl-sn-glycerol <=> UDP + alpha-Kojibiosyldiacylglycerol (R05164, EC 2.4.1.208). Catalysed by 1,2-diacylglycerol-3-alpha-glucose alpha-1,2-glucosyltransferase: pimB (NCTC13766_01602).
- alpha-Kojibiosyldiacylglycerol <=> Glycerophosphoglycoglycerolipid. Phosphatidylglycerol + alpha-Kojibiosyldiacylglycerol <=> 1,2-Diacyl-sn-glycerol + Glycerophosphoglycoglycerolipid (R10849, EC 2.7.8.20). Catalysed by lipoteichoic acid synthase: ltaS1.
- N-Acetyl-D-glucosamine 6-phosphate <=> D-Glucosamine 6-phosphate. N-Acetyl-D-glucosamine 6-phosphate + H2O <=> D-Glucosamine 6-phosphate + Acetate (R02059, EC 3.5.1.25). Catalysed by N-acetylglucosamine-6-phosphate deacetylase: nagA (NCTC13766_00413).
- N-Acetyl-D-glucosamine 6-phosphate <=> N-Acetyl-D-mannosamine 6-phosphate (R02087, EC 5.1.3.9). Catalysed by N-acylglucosamine-6-phosphate 2-epimerase: nanE_2 (NCTC13766_00156), nanE_3 (NCTC13766_00170).
- CDP-diacylglycerol <=> Phosphatidylglycerophosphate. CDP-diacylglycerol + sn-Glycerol 3-phosphate <=> CMP + Phosphatidylglycerophosphate (R01801, EC 2.7.8.5). Catalysed by CDP-diacylglycerol---glycerol-3-phosphate 3-phosphatidyltransferase: pgsA (NCTC13766_00008).
- Cardiolipin <=> Phosphatidylglycerol. 2 Phosphatidylglycerol <=> Cardiolipin + Glycerol (R07390, EC 2.7.8.-). Catalysed by cardiolipin synthase A/B: cls (NCTC13766_01196).
- D-Glucose 6-phosphate <=> D-Glucose. ATP + D-Glucose <=> ADP + D-Glucose 6-phosphate (R00299, EC 2.7.1.2). Catalysed by glucokinase: glcK.
- D-Glucose 6-phosphate <=> D-Fructose 6-phosphate (R00771, EC 5.3.1.9). Catalysed by glucose-6-phosphate isomerase: pgi.
- Cys-Gly <=> Glycine + L-Cysteine. Cys-Gly + H2O <=> L-Cysteine + Glycine (R00899, EC 3.4.11.2). Catalysed by aminopeptidase N: pepN (NCTC13766_01224).
- R-S-Cysteinylglycine <=> S-Substituted L-cysteine. R-S-Cysteinylglycine + H2O <=> S-Substituted L-cysteine + Glycine (R04951, EC 3.4.11.2). Catalysed by aminopeptidase N: pepN.
- Glutathione disulfide <=> Glutathione. 2 Glutathione + NADP+ <=> Glutathione disulfide + NADPH + H+ (R00115, EC 1.8.1.7). Catalysed by glutathione reductase (NADPH): por (NCTC13766_00921).
- L-Asparagine <=> L-Aspartate. ATP + L-Aspartate + Ammonia <=> AMP + Diphosphate + L-Asparagine (R00483, EC 6.3.1.1). Catalysed by aspartate--ammonia ligase: asnA (NCTC13766_00516).
- L-Asparagine <=> L-Aspartate. L-Asparagine + H2O <=> L-Aspartate + Ammonia (R00485, EC 3.5.1.1). Catalysed by L-asparaginase: ansA (NCTC13766_01758).
- ITP <=> IMP. ITP + H2O <=> IMP + Diphosphate (R00720, EC 3.6.1.66). Catalysed by XTP/dITP diphosphohydrolase: rdgB.
- ITP <=> IDP. ATP + IDP <=> ADP + ITP (R00722, EC 2.7.4.6). Catalysed by nucleoside-diphosphate kinase: ndk.
- Ethanol <=> Acetaldehyde. Ethanol + NAD+ <=> Acetaldehyde + NADH + H+ (R00754, EC 1.1.1.1). Catalysed by acetaldehyde dehydrogenase / alcohol dehydrogenase: adhE; alcohol dehydrogenase, propanol-preferring: adhA.
- D-Ribose <=> D-Ribose 5-phosphate. ATP + D-Ribose <=> ADP + D-Ribose 5-phosphate (R01051, EC 2.7.1.15). Catalysed by ribokinase: rbsK (NCTC13766_00522).
- ADP-ribose <=> D-Ribose 5-phosphate. ADP-ribose + H2O <=> AMP + D-Ribose 5-phosphate (R01054, EC 3.6.1.13, 3.6.1.-). Catalysed by ADP-ribose diphosphatase: nudF (NCTC13766_01657).
- Butanal <=> Butanoyl-CoA. Butanal + CoA + NAD+ <=> Butanoyl-CoA + NADH + H+ (R01172, EC 1.2.1.10). Catalysed by acetaldehyde dehydrogenase / alcohol dehydrogenase: adhE.
- Butanoylphosphate <=> Butanoyl-CoA. Butanoyl-CoA + Orthophosphate <=> CoA + Butanoylphosphate (R01174, EC 2.3.1.19). Catalysed by phosphate butyryltransferase: pta (NCTC13766_01880).
- L-Asparagine <=> 2-Oxosuccinamate. L-Asparagine + 2-Oxo acid <=> 2-Oxosuccinamate + L-Amino acid (R01346, EC 2.6.1.14). Catalysed by asparagine---oxo-acid transaminase: aspC_1 (NCTC13766_00729).
- 2-Oxosuccinamate <=> Oxaloacetate. 2-Oxosuccinamate + H2O <=> Oxaloacetate + Ammonia (R00348, EC 3.5.1.3). Catalysed by omega-amidase: mtnU.
- Deoxycytidine <=> dCMP. dCMP + H2O <=> Deoxycytidine + Orthophosphate (R01664, EC 3.1.3.-). Catalysed by pyrimidine 5'-nucleotidase: yfnB.
- Butanoylphosphate <=> Butanoic acid. ATP + Butanoic acid <=> ADP + Butanoylphosphate (R01688, EC 2.7.2.7). Catalysed by butyrate kinase: ackA_1 (NCTC13766_01879).
- (R)-S-Lactoylglutathione <=> (R)-Lactate. (R)-S-Lactoylglutathione + H2O <=> Glutathione + (R)-Lactate (R01736, EC 3.1.2.6). Catalysed by hydroxyacylglutathione hydrolase: NCTC13766_01433.
- O-Acetyl-L-homoserine <=> L-Homocysteine. O-Acetyl-L-homoserine + Thiosulfate + Thioredoxin + H+ <=> L-Homocysteine + Sulfite + Thioredoxin disulfide + Acetate (R02026). Catalysed by cystathionine gamma-synthase: metI_1.
- Nicotinamide-beta-riboside <=> Nicotinamide. Nicotinamide-beta-riboside + Orthophosphate <=> Nicotinamide + alpha-D-Ribose 1-phosphate (R02294, EC 2.4.2.1). Catalysed by purine-nucleoside phosphorylase: punA; purine-nucleoside phosphorylase: deoD2.
- Nicotinamide D-ribonucleotide <=> NAD+. ATP + Nicotinamide D-ribonucleotide <=> Diphosphate + NAD+ (R00137, EC 2.7.7.18). Catalysed by nicotinate-nucleotide adenylyltransferase: nadD.
- Deoxycytidine <=> Deoxyuridine. Deoxycytidine + H2O <=> Deoxyuridine + Ammonia (R02485, EC 3.5.4.5). Catalysed by cytidine deaminase: cdd.
- Deoxyuridine <=> dUMP. ATP + Deoxyuridine <=> ADP + dUMP (R02099, EC 2.7.1.21). Catalysed by thymidine kinase: tdk.
- Deoxyuridine <=> dUMP. dUMP + H2O <=> Deoxyuridine + Orthophosphate (R02102, EC 3.1.3.-). Catalysed by pyrimidine 5'-nucleotidase: yfnB.
- Deoxyuridine <=> Uracil. Deoxyuridine + Orthophosphate <=> Uracil + 2-Deoxy-D-ribose 1-phosphate (R02484, EC 2.4.2.3, 2.4.2.1). Catalysed by uridine phosphorylase: udp; purine-nucleoside phosphorylase: punA; purine-nucleoside phosphorylase: deoD2.
- (R)-S-Lactoylglutathione <=> Methylglyoxal. (R)-S-Lactoylglutathione <=> Glutathione + Methylglyoxal (R02530, EC 4.4.1.5). Catalysed by lactoylglutathione lyase: NCTC13766_01519, gloA (NCTC13766_01619).
- beta-D-Fructose 6-phosphate <=> alpha-D-Glucose 6-phosphate. alpha-D-Glucose 6-phosphate <=> beta-D-Fructose 6-phosphate (R02740, EC 5.3.1.9). Catalysed by glucose-6-phosphate isomerase: pgi.
- 2-Deoxy-D-ribose 1-phosphate <=> 2-Deoxy-D-ribose 5-phosphate (R02749, EC 5.4.2.7). Catalysed by phosphopentomutase: deoB.
- 2-Deoxy-D-ribose 5-phosphate <=> D-Glyceraldehyde 3-phosphate. 2-Deoxy-D-ribose 5-phosphate <=> D-Glyceraldehyde 3-phosphate + Acetaldehyde (R01066, EC 4.1.2.4). Catalysed by deoxyribose-phosphate aldolase: deoC (NCTC13766_01605).
- 2-Deoxy-D-ribose 5-phosphate <=> Deoxyribose. 2-Deoxy-D-ribose 5-phosphate + ADP <=> Deoxyribose + ATP (R02750, EC 2.7.1.15). Catalysed by ribokinase: rbsK.
- 3-Oxoacyl-[acyl-carrier protein] <=> (3R)-3-Hydroxyacyl-[acyl-carrier protein]. (3R)-3-Hydroxyacyl-[acyl-carrier protein] + NADP+ <=> 3-Oxoacyl-[acyl-carrier protein] + NADPH + H+ (R02767, EC 1.1.1.100). Catalysed by 3-oxoacyl-[acyl-carrier protein] reductase: fabG_3, fabG1.
- (3R)-3-Hydroxyacyl-[acyl-carrier protein] <=> trans-2,3-Dehydroacyl-[acyl-carrier protein]. (3R)-3-Hydroxyacyl-[acyl-carrier protein] <=> trans-2,3-Dehydroacyl-[acyl-carrier protein] + H2O (R10208, EC 4.2.1.59). Catalysed by 3-hydroxyacyl-[acyl-carrier-protein] dehydratase: fabZ.
- UDP-N-acetylmuramoyl-L-alanine <=> UDP-N-acetylmuramoyl-L-alanyl-D-glutamate. ATP + UDP-N-acetylmuramoyl-L-alanine + D-Glutamate <=> ADP + Orthophosphate + UDP-N-acetylmuramoyl-L-alanyl-D-glutamate (R02783, EC 6.3.2.9). Catalysed by UDP-N-acetylmuramoylalanine--D-glutamate ligase: murD (NCTC13766_00541).
- UDP-N-acetylmuramoyl-L-alanyl-D-glutamate <=> UDP-N-acetylmuramoyl-L-alanyl-gamma-D-glutamyl-L-lysine. ATP + UDP-N-acetylmuramoyl-L-alanyl-D-glutamate + L-Lysine <=> ADP + Orthophosphate + UDP-N-acetylmuramoyl-L-alanyl-gamma-D-glutamyl-L-lysine (R02786, EC 6.3.2.7). Catalysed by UDP-N-acetylmuramoyl-L-alanyl-D-glutamate-L-lysine ligase: murE (NCTC13766_01698).
- UDP-N-acetylmuramoyl-L-alanyl-gamma-D-glutamyl-L-lysine <=> UDPMurNAc(oyl-L-Ala-D-gamma-Glu-L-Lys-D-Ala-D-Ala). ATP + UDP-N-acetylmuramoyl-L-alanyl-gamma-D-glutamyl-L-lysine + D-Alanyl-D-alanine <=> ADP + Orthophosphate + UDPMurNAc(oyl-L-Ala-D-gamma-Glu-L-Lys-D-Ala-D-Ala) (R04573, EC 6.3.2.10). Catalysed by UDP-N-acetylmuramoyl-tripeptide--D-alanyl-D-alanine ligase: murF.
- UDPMurNAc(oyl-L-Ala-D-gamma-Glu-L-Lys-D-Ala-D-Ala) <=> MurAc(oyl-L-Ala-D-gamma-Glu-L-Lys-D-Ala-D-Ala)-diphospho-undecaprenol. UDPMurNAc(oyl-L-Ala-D-gamma-Glu-L-Lys-D-Ala-D-Ala) + di-trans,poly-cis-Undecaprenyl phosphate <=> UMP + MurAc(oyl-L-Ala-D-gamma-Glu-L-Lys-D-Ala-D-Ala)-diphospho-undecaprenol (R05629, EC 2.7.8.13). Catalysed by phospho-N-acetylmuramoyl-pentapeptide-transferase: mraY.
- MurAc(oyl-L-Ala-D-gamma-Glu-L-Lys-D-Ala-D-Ala)-diphospho-undecaprenol <=> Undecaprenyl-diphospho-N-acetylmuramoyl-(N-acetylglucosamine)-L-alanyl-gamma-D-glutamyl-L-lysyl-D-alanyl-D-alanine. MurAc(oyl-L-Ala-D-gamma-Glu-L-Lys-D-Ala-D-Ala)-diphospho-undecaprenol + UDP-N-acetyl-alpha-D-glucosamine <=> Undecaprenyl-diphospho-N-acetylmuramoyl-(N-acetylglucosamine)-L-alanyl-gamma-D-glutamyl-L-lysyl-D-alanyl-D-alanine + UDP (R05662, EC 2.4.1.227). Catalysed by UDP-N-acetylglucosamine--N-acetylmuramyl-(pentapeptide) pyrophosphoryl-undecaprenol N-acetylglucosamine transferase: murG.
- Undecaprenyl-diphospho-N-acetylmuramoyl-(N-acetylglucosamine)-L-alanyl-gamma-D-glutamyl-L-lysyl-D-alanyl-D-alanine <=> Undecaprenyl-diphospho-N-acetylmuramoyl-(N-acetylglucosamine)-L-alanyl-D-isoglutaminyl-L-lysyl-D-alanyl-D-alanine. ATP + Undecaprenyl-diphospho-N-acetylmuramoyl-(N-acetylglucosamine)-L-alanyl-gamma-D-glutamyl-L-lysyl-D-alanyl-D-alanine + Ammonia <=> ADP + Orthophosphate + Undecaprenyl-diphospho-N-acetylmuramoyl-(N-acetylglucosamine)-L-alanyl-D-isoglutaminyl-L-lysyl-D-alanyl-D-alanine (R05030, EC 6.3.5.13). Catalysed by lipid II isoglutaminyl synthase (glutamine-hydrolysing): NCTC13766_01345; lipid II isoglutaminyl synthase (glutamine-hydrolysing): NCTC13766_01344.
- Undecaprenyl-diphospho-N-acetylmuramoyl-(N-acetylglucosamine)-L-alanyl-gamma-D-glutamyl-L-lysyl-D-alanyl-D-alanine <=> Undecaprenyl-diphospho-N-acetylmuramoyl-(N-acetylglucosamine)-L-alanyl-gamma-D-glutamyl-L-lysyl-(L-alanyl)-D-alanyl-D-alanine. L-Alanyl-tRNA + Undecaprenyl-diphospho-N-acetylmuramoyl-(N-acetylglucosamine)-L-alanyl-gamma-D-glutamyl-L-lysyl-D-alanyl-D-alanine <=> tRNA(Ala) + Undecaprenyl-diphospho-N-acetylmuramoyl-(N-acetylglucosamine)-L-alanyl-gamma-D-glutamyl-L-lysyl-(L-alanyl)-D-alanyl-D-alanine (R08779, EC 2.3.2.10). Catalysed by serine/alanine adding enzyme: murM (NCTC13766_01447).
- Undecaprenyl-diphospho-N-acetylmuramoyl-(N-acetylglucosamine)-L-alanyl-gamma-D-glutamyl-L-lysyl-(L-alanyl)-D-alanyl-D-alanine <=> Undecaprenyl-diphospho-N-acetylmuramoyl-(N-acetylglucosamine)-L-alanyl-gamma-D-glutamyl-L-lysyl-(L-alanyl-L-alanyl)-D-alanyl-D-alanine. L-Alanyl-tRNA + Undecaprenyl-diphospho-N-acetylmuramoyl-(N-acetylglucosamine)-L-alanyl-gamma-D-glutamyl-L-lysyl-(L-alanyl)-D-alanyl-D-alanine <=> tRNA(Ala) + Undecaprenyl-diphospho-N-acetylmuramoyl-(N-acetylglucosamine)-L-alanyl-gamma-D-glutamyl-L-lysyl-(L-alanyl-L-alanyl)-D-alanyl-D-alanine (R08780, EC 2.3.2.-). Catalysed by alanine adding enzyme: murO (NCTC13766_01448), femB (NCTC13766_01665).
- XTP <=> Xanthosine 5'-phosphate. XTP + H2O <=> Xanthosine 5'-phosphate + Diphosphate (R02720, EC 3.6.1.66). Catalysed by XTP/dITP diphosphohydrolase: rdgB.
- Pantetheine <=> Pantetheine 4'-phosphate. ATP + Pantetheine <=> ADP + Pantetheine 4'-phosphate (R02971, EC 2.7.1.33). Catalysed by type I pantothenate kinase: coaA.
- 3-Mercaptolactate <=> Mercaptopyruvate. 3-Mercaptolactate + NAD+ <=> Mercaptopyruvate + NADH + H+ (R03104, EC 1.1.1.27). Catalysed by L-lactate dehydrogenase: ldhB, ldhA.
- UDP-N-acetylmuramoyl-L-alanine <=> UDP-N-acetylmuramate. ATP + UDP-N-acetylmuramate + L-Alanine <=> ADP + Orthophosphate + UDP-N-acetylmuramoyl-L-alanine (R03193, EC 6.3.2.8). Catalysed by UDP-N-acetylmuramate--alanine ligase: murC (NCTC13766_00279).
- O-Acetyl-L-homoserine <=> L-Cystathionine. O-Acetyl-L-homoserine + L-Cysteine <=> L-Cystathionine + Acetate (R03217, EC 2.5.1.48). Catalysed by cystathionine gamma-synthase: metI_1.
- 2-Carboxy-2,5-dihydro-5-oxofuran-2-acetate <=> 2-Oxo-2,3-dihydrofuran-5-acetate. 2-Carboxy-2,5-dihydro-5-oxofuran-2-acetate <=> 2-Oxo-2,3-dihydrofuran-5-acetate + CO2 (R03470, EC 4.1.1.44). Catalysed by 4-carboxymuconolactone decarboxylase: NCTC13766_01323.
- Carbamate <=> Carbamoyl phosphate. ATP + Carbamate <=> ADP + Carbamoyl phosphate (R01395, EC 2.7.2.2). Catalysed by carbamate kinase: arcC1.
- L-Selenocysteine <=> L-Alanine + Hydrogen selenide. L-Selenocysteine + Reduced acceptor <=> Hydrogen selenide + L-Alanine + Acceptor (R03599, EC 4.4.1.16). Catalysed by cysteine desulfurase / selenocysteine lyase: sufS (NCTC13766_00338).
- Phylloquinone <=> Phylloquinol. Phylloquinone + NADH + H+ <=> Phylloquinol + NAD+ (R03816, EC 1.6.5.2). Catalysed by NAD(P)H dehydrogenase (quinone): azoB.
- Glutaminyl-tRNA <=> L-Glutamyl-tRNA(Gln). Glutaminyl-tRNA + L-Glutamate + Orthophosphate + ADP <=> L-Glutamyl-tRNA(Gln) + L-Glutamine + ATP + H2O (R03905, EC 6.3.5.7). Catalysed by aspartyl-tRNA(Asn)/glutamyl-tRNA(Gln) amidotransferase subunit A: gatA (NCTC13766_01750); aspartyl-tRNA(Asn)/glutamyl-tRNA(Gln) amidotransferase subunit B: gatB_1 (NCTC13766_01749); aspartyl-tRNA(Asn)/glutamyl-tRNA(Gln) amidotransferase subunit C: gatC_1 (NCTC13766_01751).
- L-Glutamyl-tRNA(Gln) <=> L-Glutamate. ATP + L-Glutamate + tRNA(Gln) <=> AMP + Diphosphate + L-Glutamyl-tRNA(Gln) (R03651, EC 6.1.1.24). Catalysed by nondiscriminating glutamyl-tRNA synthetase: gltX.
- L-Selenocysteine <=> L-Selenocystathionine. O-Phosphorylhomoserine + L-Selenocysteine <=> L-Selenocystathionine + Orthophosphate (R04944, EC 2.5.1.48). Catalysed by cystathionine gamma-synthase: metI_1.
- L-Selenomethionine <=> Selenomethionyl-tRNA(Met). ATP + L-Selenomethionine + tRNA(Met) <=> AMP + Diphosphate + Selenomethionyl-tRNA(Met) (R04773, EC 6.1.1.10). Catalysed by methionyl-tRNA synthetase: metG_2 (NCTC13766_01666).
- L-Selenocysteine <=> L-Selenocystathionine. O-Succinyl-L-homoserine + L-Selenocysteine <=> L-Selenocystathionine + Succinate (R04946, EC 2.5.1.48). Catalysed by cystathionine gamma-synthase: metI_1.
- trans-3-Chloroallyl aldehyde <=> trans-3-Chloro-2-propene-1-ol. trans-3-Chloro-2-propene-1-ol + NAD+ <=> trans-3-Chloroallyl aldehyde + NADH + H+ (R05233, EC 1.1.1.1). Catalysed by acetaldehyde dehydrogenase / alcohol dehydrogenase: adhE; alcohol dehydrogenase, propanol-preferring: adhA.
- cis-3-Chloroallyl aldehyde <=> cis-3-Chloro-2-propene-1-ol. cis-3-Chloro-2-propene-1-ol + NAD+ <=> cis-3-Chloroallyl aldehyde + NADH + H+ (R05234, EC 1.1.1.1). Catalysed by acetaldehyde dehydrogenase / alcohol dehydrogenase: adhE; alcohol dehydrogenase, propanol-preferring: adhA.
- 4-Chlorocatechol <=> 5-Chloro-2-hydroxymuconic semialdehyde. 4-Chlorocatechol + Oxygen <=> 5-Chloro-2-hydroxymuconic semialdehyde (R05406, EC 1.13.11.2). Catalysed by catechol 2,3-dioxygenase: catE.
- L-Allothreonine <=> Glycine. L-Allothreonine <=> Glycine + Acetaldehyde (R06171, EC 4.1.2.48). Catalysed by threonine aldolase: ltaA.
- (R)-Lipoate <=> Lipoyl-AMP. ATP + (R)-Lipoate <=> Diphosphate + Lipoyl-AMP (R07770, EC 6.3.1.20). Catalysed by lipoate---protein ligase: lplA_1, lplA_2.
- Maltose 6'-phosphate <=> Maltose. Maltose 6'-phosphate + H2O <=> Maltose + Orthophosphate (R10486, EC 3.1.3.90). Catalysed by maltose 6'-phosphate phosphatase: NCTC13766_01911.
- (S)-2-Aminobutanoate <=> 2-Oxobutanoate. (S)-2-Aminobutanoate + 2-Oxoglutarate <=> 2-Oxobutanoate + L-Glutamate (R10991, EC 2.6.1.42). Catalysed by branched-chain amino acid aminotransferase: bcaT.
- (R)-Lipoate <=> Enzyme N6-(lipoyl)lysine. ATP + (R)-Lipoate + [Lipoyl-carrier protein]-L-lysine <=> Protein N6-(lipoyl)lysine + AMP + Diphosphate (R11143, EC 6.3.1.20). Catalysed by lipoate---protein ligase: lplA_1, lplA_2.
- Acyl-[acyl-carrier protein] <=> Acyl phosphate. Acyl-[acyl-carrier protein] + Orthophosphate <=> Acyl phosphate + Acyl-carrier protein (R12240, EC 2.3.1.274). Catalysed by phosphate acyltransferase: plsX (NCTC13766_02235).
- (R)-Lipoate <=> Lipoylprotein. ATP + (R)-Lipoate + Glycine cleavage system H <=> Lipoylprotein + AMP + Diphosphate (R12433, EC 6.3.1.20). Catalysed by lipoate---protein ligase: lplA_1, lplA_2.
- Dihydrolipoate <=> Dihydrolipoyl-AMP. ATP + Dihydrolipoate <=> Dihydrolipoyl-AMP + Diphosphate (R12434). Catalysed by lipoate---protein ligase: lplA_1, lplA_2.
- Acyl-[acyl-carrier protein] + Malonyl-[acyl-carrier protein] <=> 3-Oxoacyl-[acyl-carrier protein] + CO2 + Acyl-carrier protein (R02768, EC 2.3.1.179). Catalysed by 3-oxoacyl-[acyl-carrier-protein] synthase II: fabF.

Other genes on the map:
- pbp2B (NCTC13766_00583): penicillin-binding protein 2B [K00687]
- NCTC13766_00161: V-type ATP synthase subunit G [K02107]
- atpB (NCTC13766_00880): F-type H+-transporting ATPase subunit a [K02108]
- atpF (NCTC13766_00881): ATP synthase B chain [K02109]
- atpE (NCTC13766_00879): F-type H+-transporting ATPase subunit c [K02110]
- atpA (NCTC13766_00883): F0F1 ATP synthase subunit alpha [K02111; EC 7.1.2.2, 7.2.2.1]
- atpD (NCTC13766_00885): ATP synthase F0F1 subunit beta [K02112; EC 7.1.2.2, 7.2.2.1]
- atpH (NCTC13766_00882): ATP synthase delta chain [K02113]
- atpC (NCTC13766_00886): F-type H+-transporting ATPase subunit epsilon [K02114]
- atpG (NCTC13766_00884): F0F1 ATP synthase subunit gamma [K02115]
- ntpA (NCTC13766_00167): V-type sodium ATPase catalytic subunit A [K02117; EC 7.1.2.2, 7.2.2.1]
- ntpB (NCTC13766_00168): V-type sodium ATPase subunit B [K02118]
- ntpC (NCTC13766_00165): V-type H+-transporting ATPase subunit C [K02119]
- ntpD (NCTC13766_00169): V-type ATP synthase subunit D [K02120]
- ntpE (NCTC13766_00164): V-type H+-transporting ATPase subunit E [K02121]
- ntpF (NCTC13766_00166): V-type H+-transporting ATPase subunit F [K02122]
- ntpI (NCTC13766_00162): V-type H+-transporting ATPase subunit I [K02123]
- ntpK (NCTC13766_00163): V-type H+-transporting ATPase subunit K [K02124]
- nagB (NCTC13766_00614): glucosamine-6-phosphate isomerase [K02564; EC 3.5.99.6]
- pbpD (NCTC13766_02120): multimodular transpeptidase-transglycosylase [K03693]
- NCTC13766_02147: NADH dehydrogenase [K03885; EC 1.6.5.9]
- pbp1A (NCTC13766_00448): penicillin-binding protein 1A [K05366; EC 2.4.99.28, 3.4.16.4]
- dacA_1 (NCTC13766_00341): D-alanyl-D-alanine carboxypeptidase [K07258; EC 3.4.16.4]
- dacA_2 (NCTC13766_00342): D-alanyl-D-alanine carboxypeptidase (penicillin-binding protein 5/6) [K07258; EC 3.4.16.4]
- NCTC13766_01725: D-alanyl-D-alanine carboxypeptidase [K07260; EC 3.4.17.14]
- mtnE (NCTC13766_00627): class I/II aminotransferase [K08969; EC 2.6.1.117]
- pbp2A (NCTC13766_00087): penicillin-binding protein 2a [K12555; EC 2.4.99.28, 3.4.16.4]
- pbpX (NCTC13766_00436): penicillin binding protein 2x [K12556]

The pathway described above: Metabolic pathways - Streptococcus urinalis
KEGG pathway surn01100

Modules complete in this genome:
- Serine biosynthesis, glycerate-3P => serine (M00020)
- Cysteine biosynthesis, serine => cysteine (M00021)
- C10-C20 isoprenoid biosynthesis, bacteria (M00364)
- De novo purine biosynthesis, PRPP + glutamine => IMP (M00048)
- Adenine ribonucleotide biosynthesis, IMP => ADP,ATP (M00049)
- Guanine ribonucleotide biosynthesis, IMP => GDP,GTP (M00050)
- Pyrimidine ribonucleotide biosynthesis, UMP => UDP/UTP,CDP/CTP (M00052)
- Deoxyribonucleotide biosynthesis, ADP/GDP/CDP/UDP => dATP/dGTP/dCTP/dUTP (M00053)
- C1-unit interconversion, prokaryotes (M00140)
- Glycolysis, core module involving three-carbon compounds (M00002)
- PRPP biosynthesis, ribose-5P => PRPP (M00005)
- Glycolysis (Embden-Meyerhof pathway), glucose => pyruvate (M00001)
- Pentose phosphate pathway, non-oxidative phase, fructose-6P => ribose-5P (M00007)
- Proline biosynthesis, glutamate => proline (M00015)
- Threonine biosynthesis, aspartate => homoserine => threonine (M00018)
- Coenzyme A biosynthesis, pantothenate => CoA (M00120)
- UDP-Glc biosynthesis, Glc => UDP-Glc (M00549)
- Ascorbate degradation, ascorbate => D-xylulose-5P (M00550)
- F-type ATPase, prokaryotes and chloroplasts (M00157)
- V/A-type ATPase, prokaryotes (M00159)
- Phosphate acetyltransferase-acetate kinase pathway, acetyl-CoA => acetate (M00579)
- Fatty acid biosynthesis, initiation (M00082)
- Fatty acid biosynthesis, elongation (M00083)
- Pyruvate oxidation, pyruvate => acetyl-CoA (M00307)
- Glycogen degradation, glycogen => glucose-6P (M00855)
- dTDP-L-Rha biosynthesis, Glc-1P => dTDP-L-Rha (M00793)
- Glycogen biosynthesis, glucose-1P => glycogen/starch (M00854)
- Pyrimidine deoxyribonucleotide biosynthesis, UDP => dTTP (M00938)
- UDP-GlcNAc biosynthesis, prokaryotes, Fru-6P => UDP-GlcNAc (M00909)
- UDP-MurNAc biosynthesis, Fru-6P => UDP-MurNAc (M00995)

Related pathways:
- Glycolysis / Gluconeogenesis; Citrate cycle (TCA cycle); Pentose phosphate pathway; Pentose and glucuronate interconversions; Fructose and mannose metabolism; Galactose metabolism; Ascorbate and aldarate metabolism; Fatty acid biosynthesis; Fatty acid degradation; Mycolic acid biosynthesis; Ubiquinone and other terpenoid-quinone biosynthesis; Oxidative phosphorylation; Arginine biosynthesis; Purine metabolism; Pyrimidine metabolism; Alanine, aspartate and glutamate metabolism; Glycine, serine and threonine metabolism; Monobactam biosynthesis; Cysteine and methionine metabolism; Valine, leucine and isoleucine degradation; Valine, leucine and isoleucine biosynthesis; Lysine biosynthesis; Lysine degradation; Arginine and proline metabolism; Carbapenem biosynthesis; Tyrosine metabolism; Phenylalanine metabolism; Benzoate degradation; Tryptophan metabolism; Phenylalanine, tyrosine and tryptophan biosynthesis; Taurine and hypotaurine metabolism; Selenocompound metabolism; Cyanoamino acid metabolism; D-Amino acid metabolism; Glutathione metabolism; Starch and sucrose metabolism; Amino sugar and nucleotide sugar metabolism; Streptomycin biosynthesis; Polyketide sugar unit biosynthesis; Acarbose and validamycin biosynthesis; Biosynthesis of various nucleotide sugars; O-Antigen repeat unit biosynthesis; Exopolysaccharide biosynthesis; Peptidoglycan biosynthesis; Teichoic acid biosynthesis; Glycerolipid metabolism; Inositol phosphate metabolism; Glycerophospholipid metabolism; Pyruvate metabolism; Xylene degradation; Chloroalkane and chloroalkene degradation; Naphthalene degradation; Aminobenzoate degradation; Glyoxylate and dicarboxylate metabolism; Propanoate metabolism; Styrene degradation; Butanoate metabolism; C5-Branched dibasic acid metabolism; One carbon pool by folate; Methane metabolism; Carbon fixation by Calvin cycle; Other carbon fixation pathways; Thiamine metabolism; Riboflavin metabolism; Vitamin B6 metabolism; Nicotinate and nicotinamide metabolism; Pantothenate and CoA biosynthesis; Biotin metabolism; Lipoic acid metabolism; Folate biosynthesis; Terpenoid backbone biosynthesis; Nitrogen metabolism; Sulfur metabolism
